Lactobacillus sp. HMSC066G01 (Tjmoutinho/Lactobacillus): Anthocyanin biosynthesis
Organism: Lactobacillus sp. HMSC066G01
6 reactions and 1 gene.
The model file names no subsystems; reactions are grouped by the subsystem or pathway that their identifiers have in BiGG, VMH, KEGG or MetaCyc, so a group may be only a fragment of its pathway.

1. hydroxycinnamoyl-CoA:anthocyanidin 3,5-diglucoside 5-O-glucoside-6'''-O-hydroxycinnamoyltransferase, EC 2.3.1.153
   4-Coumaroyl-CoA + Pelargonin <=> CoA + Pelargonidin 3-O-beta-D-glucoside 5-O-(6-coumaroyl-beta-D-glucoside)  (cytosol)
   Genes: 1739342_._3_._peg_._1617

2. hydroxycinnamoyl-CoA:anthocyanidin 3,5-diglucoside 5-O-glucoside-6'''-O-hydroxycinnamoyltransferase, EC 2.3.1.153
   Caffeoyl-CoA + Cyanin <=> CoA + Cyanidin 3-glucoside 5-caffeoylglucoside  (cytosol)
   Genes: 1739342_._3_._peg_._1617

3. hydroxycinnamoyl-CoA:anthocyanidin 3,5-diglucoside 5-O-glucoside-6'''-O-hydroxycinnamoyltransferase, EC 2.3.1.153
   Caffeoyl-CoA + Delphin <=> CoA + Delphinidin 3-glucoside 5-caffoyl-glucoside  (cytosol)
   Genes: 1739342_._3_._peg_._1617

4. hydroxycinnamoyl-CoA:anthocyanidin 3,5-diglucoside 5-O-glucoside-6'''-O-hydroxycinnamoyltransferase, EC 2.3.1.153
   4-Coumaroyl-CoA + Delphin <=> CoA + Delphinidin 3-O-beta-D-glucoside 5-O-(6-coumaroyl-beta-D-glucoside)  (cytosol)
   Genes: 1739342_._3_._peg_._1617

5. hydroxycinnamoyl-CoA:anthocyanidin 3,5-diglucoside 5-O-glucoside-6'''-O-hydroxycinnamoyltransferase, EC 2.3.1.153
   Caffeoyl-CoA + Pelargonin <=> CoA + Pelargonidin 3-glucoside 5-caffeoylglucoside  (cytosol)
   Genes: 1739342_._3_._peg_._1617

6. hydroxycinnamoyl-CoA:anthocyanidin 3,5-diglucoside 5-O-glucoside-6'''-O-hydroxycinnamoyltransferase, EC 2.3.1.153
   4-Coumaroyl-CoA + Cyanin <=> CoA + Cyanidin 3-O-beta-D-glucoside 5-O-(6-coumaroyl-beta-D-glucoside)  (cytosol)
   Genes: 1739342_._3_._peg_._1617